A KEGG organism pathway
Organism: Pseudarthrobacter sp. NIBRBAC000502770 (Prokaryotes > Bacteria > Actinomycetota > Pseudarthrobacter)
Derived from the reference map by orthology, which does not show that the pathway is active here.
Only part of this genome's gene assignments is listed here.

[Reactions]
  Formaldehyde => Formate. Formaldehyde + NAD+ + H2O <=> Formate + NADH + H+ (R00604, EC 1.2.1.46). Catalysed by glutathione-independent formaldehyde dehydrogenase: fdhA (NIBR502770_02145).
  Chloroacetic acid => Glycolate. Chloroacetic acid + H2O <=> Glycolate + Hydrochloric acid (R05287, EC 3.8.1.2). Catalysed by 2-haloacid dehalogenase: NIBR502770_06130, NIBR502770_06520.

This pathway is Chloroalkane and chloroalkene degradation - Pseudarthrobacter sp. NIBRBAC000502770.
KEGG pathway psnb00625
Class: Metabolism > Xenobiotics biodegradation and metabolism
